One subsystem of Anaerofustis stercorihominis DSM 17244 (cgj-tang/MAMBO_MCMC_run), a genome-scale metabolic model of Anaerofustis stercorihominis DSM 17244: 12 reactions and 13 genes.
The model file names no subsystems; reactions are grouped by the subsystem or pathway that their identifiers have in BiGG, VMH, KEGG or MetaCyc, so a group may be only a fragment of its pathway.

reaction | equation | compartment | EC | gene rule | PMID
3-deoxy-D-arabino-heptulosonate 7-phosphate synthetase | D-Erythrose 4-phosphate + H2O + Phosphoenolpyruvate -> 2-Dehydro-3-deoxy-D-arabino-heptonate 7-phosphate + phosphate | cytosol | 4.1.2.15 | 6666666.58838.peg.801 | -
3-dehydroquinate synthase | 2-Dehydro-3-deoxy-D-arabino-heptonate 7-phosphate -> 3-Dehydroquinate + phosphate | cytosol | 4.2.3.4 | 6666666.58838.peg.800 | -
3-dehydroquinate dehydratase, irreversible | 3-Dehydroquinate -> 3-Dehydroshikimate + H2O | cytosol | 4.2.1.10 | 6666666.58838.peg.607 | -
shikimate dehydrogenase | 3-Dehydroshikimate + H+ + NADPH <-> NADP+ + Shikimate | cytosol | 1.1.1.25 | 6666666.58838.peg.796 | -
shikimate kinase | ATP + Shikimate -> ADP + H+ + Shikimate 5-phosphate | cytosol | 2.7.1.71 | 6666666.58838.peg.795 | -
3-phosphoshikimate 1-carboxyvinyltransferase | Phosphoenolpyruvate + Shikimate 5-phosphate <-> 5-O-(1-Carboxyvinyl)-3-phosphoshikimate + phosphate | cytosol | 2.5.1.19 | 6666666.58838.peg.1161 or 6666666.58838.peg.799 | -
chorismate synthase | 5-O-(1-Carboxyvinyl)-3-phosphoshikimate -> chorismate + phosphate | cytosol | 4.2.3.5 | 6666666.58838.peg.798 | -
chorismate mutase | chorismate -> Prephenate | cytosol | 5.4.99.5 | 6666666.58838.peg.797 | -
prephenate dehydrogenase | NAD+ + Prephenate -> 3-(4-hydroxyphenyl)pyruvate + CO2 + NADH | cytosol | 1.3.1.12 | 6666666.58838.peg.791 | -
tyrosine transaminase | 2-Oxoglutarate + L-tyrosine <-> 3-(4-hydroxyphenyl)pyruvate + L-glutamate(1-) | cytosol | 2.6.1.5 | 6666666.58838.peg.1435 or 6666666.58838.peg.1394 | -
phenylalanine transaminase | 2-Oxoglutarate + L-phenylalanine <-> L-glutamate(1-) + keto-phenylpyruvate | cytosol | 2.6.1.58 | 6666666.58838.peg.1435 or 6666666.58838.peg.1394 | -
prephenate dehydratase | H+ + Prephenate -> CO2 + H2O + keto-phenylpyruvate | cytosol | 4.2.1.51 | 6666666.58838.peg.1197 or 6666666.58838.peg.797 | -

Subsystem: Tyrosine, Tryptophan, and Phenylalanine Metabolism